One subsystem of AGORA2 Citrobacter amalonaticus Y19, a genome-scale metabolic model of Citrobacter amalonaticus Y19, version 2.01: 3 reactions and 5 genes.

reaction | equation | compartment | EC | gene rule | PMID
6-phospho-3-hexuloisomerase | D-arabino-6-Phospho-hex-3-ulose <=> D-Fructose 6-phosphate | cytosol | 5.3.1.27 | (g.240294.CDS.2333 or g.240294.CDS.4514) or g.240294.CDS.3955 | -
formaldehyde dehydrogenase | hydroxymethylglutathione + NAD+ <=> S-formylglutathionate(1-) + H+ + NADH | cytosol | 1.1.1, 1.1.1.284 | g.240294.CDS.3075 | -
S-(hydroxymethyl)glutathione:NADP+ oxidoreductase | S-(hydroxymethyl)glutathione(1-) + NADP+ <=> S-formylglutathionate(1-) + H+ + NADPH | cytosol | 1.1.1.284 | g.240294.CDS.3988 or g.240294.CDS.3075 | -

Subsystem: Methane metabolism